One subsystem of Achromobacter xylosoxidans GCA_001815425.1 (cristalzucsd/Achromobacter_xylosoxidans), a genome-scale metabolic model of Achromobacter xylosoxidans: 250 reactions and 180 genes (part 2 of 2).
The model file names no subsystems; reactions are grouped by the subsystem or pathway that their identifiers have in BiGG, VMH, KEGG or MetaCyc, so a group may be only a fragment of its pathway.

125. Quinate transport (periplasm)
   Quinate [periplasm] <-> Quinate [cytoplasm]

126. Cystine efflux transport
   L Cystine [cytoplasm] -> L Cystine [periplasm]
   Genes: G_OFO70636__46__1 [OFO70636.1]

127. 4-hydroxybenzoate transport out via antiporter
   H+ [periplasm] + 4-Hydroxybenzoate [cytoplasm] -> H+ [cytoplasm] + 4-Hydroxybenzoate [periplasm]
   Genes: G_OFO59423__46__1 [OFO59423.1]

128. L-isoleucine reversible transport via proton symport (periplasm)
   H+ [periplasm] + L-Isoleucine [periplasm] -> H+ [cytoplasm] + L-Isoleucine [cytoplasm]

129. 1-O-methyl-Beta-D-glucuronate transport via proton symport (periplasm)
   H+ [periplasm] + 1-O-methyl-Beta-D-glucuronate [periplasm] -> 1-O-methyl-Beta-D-glucuronate [cytoplasm] + H+ [cytoplasm]

130. Copper transport out via permease (no H+)
   Cu+ [cytoplasm] -> Cu+ [periplasm]
   Genes: G_OFO68670__46__1 [OFO68670.1] or G_OFO58158__46__1 [OFO58158.1] or G_OFO71828__46__1 [OFO71828.1] or G_OFO58158__46__1 [OFO58158.1] or G_OFO60868__46__1 [OFO60868.1] or G_OFO62120__46__1 [OFO62120.1] or G_OFO62120__46__1 [OFO62120.1]

131. Uric acid transporter
   H+ [periplasm] + Urate [periplasm] -> H+ [cytoplasm] + Urate [cytoplasm]
   Genes: G_OFO58039__46__1 [OFO58039.1] or G_OFO69523__46__1 [OFO69523.1]

132. L-valine reversible transport via proton symport (periplasm)
   L-Valine [periplasm] + H+ [periplasm] -> H+ [cytoplasm] + L-Valine [cytoplasm]

133. (S)-Propane-1,2-diol facilitated transport (periplasm)
   (S)-Propane-1,2-diol [periplasm] <-> (S)-Propane-1,2-diol [cytoplasm]

134. Fumarate transport via proton symport (3 H) (periplasm)
   Fumarate [periplasm] + 3 H+ [periplasm] -> 3 H+ [cytoplasm] + Fumarate [cytoplasm]

135. 2-Acyl-sn-glycero-3-phosphatidate (n-C14:1) transporter via facilitated diffusion (periplasm)
   2-tetradec-7-enoyl-sn-glycerol 3-phosphate [periplasm] -> 2-tetradec-7-enoyl-sn-glycerol 3-phosphate [cytoplasm]
   Genes: G_OFO70505__46__1 [OFO70505.1]

136. 2-Acyl-sn-glycero-3-phosphatidate (n-C18:0) transporter via facilitated diffusion (periplasm)
   2-octadecanoyl-sn-glycerol 3-phosphate [periplasm] -> 2-octadecanoyl-sn-glycerol 3-phosphate [cytoplasm]
   Genes: G_OFO70505__46__1 [OFO70505.1]

137. 2-Acyl-sn-glycero-3-phosphatidate (n-C16:0) transporter via facilitated diffusion (periplasm)
   2-hexadecanoyl-sn-glycerol 3-phosphate [periplasm] -> 2-hexadecanoyl-sn-glycerol 3-phosphate [cytoplasm]
   Genes: G_OFO70505__46__1 [OFO70505.1]

138. 2-Acyl-sn-glycero-3-phosphatidate (n-C14:0) transporter via facilitated diffusion (periplasm)
   2-tetradecanoyl-sn-glycerol 3-phosphate [periplasm] -> 2-tetradecanoyl-sn-glycerol 3-phosphate [cytoplasm]
   Genes: G_OFO70505__46__1 [OFO70505.1]

139. 2-Acyl-sn-glycero-3-phosphoethanolamine (n-C18:1) transporter via facilitated diffusion (periplasm)
   2-Acyl-sn-glycero-3-phosphoethanolamine (n-C18:1) [periplasm] -> 2-Acyl-sn-glycero-3-phosphoethanolamine (n-C18:1) [cytoplasm]
   Genes: G_OFO70505__46__1 [OFO70505.1]

140. 2-Acyl-sn-glycero-3-phosphoglycerol (n-C12:0) transporter via facilitated diffusion (periplasm)
   2-Acyl-sn-glycero-3-phosphoglycerol (n-C12:0) [periplasm] -> 2-Acyl-sn-glycero-3-phosphoglycerol (n-C12:0) [cytoplasm]
   Genes: G_OFO70505__46__1 [OFO70505.1]

141. 2-Acyl-sn-glycero-3-phosphatidate (n-C18:1) transporter via facilitated diffusion (periplasm)
   2-octadec-11-enoyl-sn-glycerol 3-phosphate [periplasm] -> 2-octadec-11-enoyl-sn-glycerol 3-phosphate [cytoplasm]
   Genes: G_OFO70505__46__1 [OFO70505.1]

142. 2-Acyl-sn-glycero-3-phosphatidate (n-C16:1) transporter via facilitated diffusion (periplasm)
   2-hexadec-9-enoyl-sn-glycerol 3-phosphate [periplasm] -> 2-hexadec-9-enoyl-sn-glycerol 3-phosphate [cytoplasm]
   Genes: G_OFO70505__46__1 [OFO70505.1]

143. 2-Acyl-sn-glycero-3-phosphoethanolamine (n-C16:1) transporter via facilitated diffusion (periplasm)
   2-Acyl-sn-glycero-3-phosphoethanolamine (n-C16:1) [periplasm] -> 2-Acyl-sn-glycero-3-phosphoethanolamine (n-C16:1) [cytoplasm]
   Genes: G_OFO70505__46__1 [OFO70505.1]

144. 2-Acyl-sn-glycero-3-phosphoethanolamine (n-C14:1) transporter via facilitated diffusion (periplasm)
   2-Acyl-sn-glycero-3-phosphoethanolamine (n-C14:1) [periplasm] -> 2-Acyl-sn-glycero-3-phosphoethanolamine (n-C14:1) [cytoplasm]
   Genes: G_OFO70505__46__1 [OFO70505.1]

145. 2-Acyl-sn-glycero-3-phosphoethanolamine (n-C18:0) transporter via facilitated diffusion (periplasm)
   2-Acyl-sn-glycero-3-phosphoethanolamine (n-C18:0) [periplasm] -> 2-Acyl-sn-glycero-3-phosphoethanolamine (n-C18:0) [cytoplasm]
   Genes: G_OFO70505__46__1 [OFO70505.1]

146. 2-Acyl-sn-glycero-3-phosphoethanolamine (n-C16:0) transporter via facilitated diffusion (periplasm)
   2-Acyl-sn-glycero-3-phosphoethanolamine (n-C16:0) [periplasm] -> 2-Acyl-sn-glycero-3-phosphoethanolamine (n-C16:0) [cytoplasm]
   Genes: G_OFO70505__46__1 [OFO70505.1]

147. 2-Acyl-sn-glycero-3-phosphoethanolamine (n-C14:0) transporter via facilitated diffusion (periplasm)
   2-Acyl-sn-glycero-3-phosphoethanolamine (n-C14:0) [periplasm] -> 2-Acyl-sn-glycero-3-phosphoethanolamine (n-C14:0) [cytoplasm]
   Genes: G_OFO70505__46__1 [OFO70505.1]

148. 2-Acyl-sn-glycero-3-phosphoglycerol (n-C16:0) transporter via facilitated diffusion (periplasm)
   2-Acyl-sn-glycero-3-phosphoglycerol (n-C16:0) [periplasm] -> 2-Acyl-sn-glycero-3-phosphoglycerol (n-C16:0) [cytoplasm]
   Genes: G_OFO70505__46__1 [OFO70505.1]

149. 2-Acyl-sn-glycero-3-phosphoglycerol (n-C14:0) transporter via facilitated diffusion (periplasm)
   2-Acyl-sn-glycero-3-phosphoglycerol (n-C14:0) [periplasm] -> 2-Acyl-sn-glycero-3-phosphoglycerol (n-C14:0) [cytoplasm]
   Genes: G_OFO70505__46__1 [OFO70505.1]

150. 2-Acyl-sn-glycero-3-phosphoglycerol (n-C18:1) transporter via facilitated diffusion (periplasm)
   2-Acyl-sn-glycero-3-phosphoglycerol (n-C18:1) [periplasm] -> 2-Acyl-sn-glycero-3-phosphoglycerol (n-C18:1) [cytoplasm]
   Genes: G_OFO70505__46__1 [OFO70505.1]

151. 2-Acyl-sn-glycero-3-phosphoglycerol (n-C16:1) transporter via facilitated diffusion (periplasm)
   2-Acyl-sn-glycero-3-phosphoglycerol (n-C16:1) [periplasm] -> 2-Acyl-sn-glycero-3-phosphoglycerol (n-C16:1) [cytoplasm]
   Genes: G_OFO70505__46__1 [OFO70505.1]

152. 2-Acyl-sn-glycero-3-phosphoglycerol (n-C14:1) transporter via facilitated diffusion (periplasm)
   2-Acyl-sn-glycero-3-phosphoglycerol (n-C14:1) [periplasm] -> 2-Acyl-sn-glycero-3-phosphoglycerol (n-C14:1) [cytoplasm]
   Genes: G_OFO70505__46__1 [OFO70505.1]

153. 2-Acyl-sn-glycero-3-phosphoglycerol (n-C18:0) transporter via facilitated diffusion (periplasm)
   2-Acyl-sn-glycero-3-phosphoglycerol (n-C18:0) [periplasm] -> 2-Acyl-sn-glycero-3-phosphoglycerol (n-C18:0) [cytoplasm]
   Genes: G_OFO70505__46__1 [OFO70505.1]

154. 2-Acyl-sn-glycero-3-phosphatidate (n-C12:0) transporter via facilitated diffusion (periplasm)
   2-dodecanoyl-sn-glycerol 3-phosphate [periplasm] -> 2-dodecanoyl-sn-glycerol 3-phosphate [cytoplasm]
   Genes: G_OFO70505__46__1 [OFO70505.1]

155. 2-Acyl-sn-glycero-3-phosphoethanolamine (n-C12:0) transporter via facilitated diffusion (periplasm)
   2-Acyl-sn-glycero-3-phosphoethanolamine (n-C12:0) [periplasm] -> 2-Acyl-sn-glycero-3-phosphoethanolamine (n-C12:0) [cytoplasm]
   Genes: G_OFO70505__46__1 [OFO70505.1]

156. Manganese (Mn+2) transport in via proton symport (periplasm)
   H+ [periplasm] + Manganese [periplasm] -> H+ [cytoplasm] + Manganese [cytoplasm]
   Genes: G_OFO63261__46__1 [OFO63261.1]

157. 3-phenylpropionate transport via proton symport, reversible (periplasm)
   Phenylpropanoate [periplasm] + H+ [periplasm] <-> H+ [cytoplasm] + Phenylpropanoate [cytoplasm]
   Genes: G_OFO59389__46__1 [OFO59389.1]

158. Xanthosine transport via proton symport (periplasm)
   H+ [periplasm] + Xanthosine [periplasm] <-> H+ [cytoplasm] + Xanthosine [cytoplasm]
   Genes: G_OFO72945__46__1 [OFO72945.1]

159. L-galactonate transport via proton symport (periplasm)
   H+ [periplasm] + L-Galactonate [periplasm] -> H+ [cytoplasm] + L-Galactonate [cytoplasm]
   Genes: G_OFO71948__46__1 [OFO71948.1]

160. D-galactonate transport via proton symport (periplasm)
   H+ [periplasm] + D-Galactonate [periplasm] -> H+ [cytoplasm] + D-Galactonate [cytoplasm]
   Genes: G_OFO71948__46__1 [OFO71948.1]

161. D-glucarate transport via proton symport, reversible (periplasm)
   H+ [periplasm] + D-Glucarate [periplasm] <-> H+ [cytoplasm] + D-Glucarate [cytoplasm]
   Genes: G_OFO71948__46__1 [OFO71948.1]

162. D-glycerate transport via proton symport, reversible (periplasm)
   H+ [periplasm] + (R)-Glycerate [periplasm] <-> H+ [cytoplasm] + (R)-Glycerate [cytoplasm]
   Genes: G_OFO71948__46__1 [OFO71948.1] or G_OFO71948__46__1 [OFO71948.1]

163. D-galactarte transport via proton symport, reversible (periplasm)
   H+ [periplasm] + D-Galactarate [periplasm] <-> H+ [cytoplasm] + D-Galactarate [cytoplasm]
   Genes: G_OFO71948__46__1 [OFO71948.1]

164. L-xylulose transport in via proton symport (periplasm)
   H+ [periplasm] + L-Xylulose [periplasm] -> H+ [cytoplasm] + L-Xylulose [cytoplasm]
   Genes: G_OFO64884__46__1 [OFO64884.1] and G_OFO57671__46__1 [OFO57671.1] and G_OFO57672__46__1 [OFO57672.1]

165. Thiol:disulfide reductase (DsbC)
   Fused thiol:disulfide interchange protein (reduced) [cytoplasm] + Protein disulfide isomerase II (oxidized) [periplasm] -> Fused thiol:disulfide interchange protein (oxidized) [cytoplasm] + Protein disulfide isomerase II (reduced) [periplasm]
   Genes: G_OFO72711__46__1 [OFO72711.1]

166. L-ascorbate transport via PEP:Pyr PTS (periplasm)
   Phosphoenolpyruvate [cytoplasm] + L-Ascorbate [periplasm] -> L-ascorbate-6-phosphate [cytoplasm] + Pyruvate [cytoplasm]
   Genes: G_OFO57648__46__1 [OFO57648.1]

167. D-fructose transport via PEP:Pyr PTS (periplasm)
   Phosphoenolpyruvate [cytoplasm] + D-Fructose [periplasm] -> D-Fructose 1-phosphate [cytoplasm] + Pyruvate [cytoplasm]
   Genes: G_OFO57648__46__1 [OFO57648.1] and G_OFO57649__46__1 [OFO57649.1]

168. 2-O-alpha-mannosyl-D-glycerate transport via PEP:Pyr PTS (periplasm)
   Phosphoenolpyruvate [cytoplasm] + 2(alpha-D-Mannosyl)-D-glycerate [periplasm] -> 2(alpha-D-Mannosyl-6-phosphate)-D-glycerate [cytoplasm] + Pyruvate [cytoplasm]
   Genes: G_OFO72279__46__1 [OFO72279.1] and G_OFO57648__46__1 [OFO57648.1]

169. Mannitol transport via PEP:Pyr PTS (periplasm)
   Phosphoenolpyruvate [cytoplasm] + D-Mannitol [periplasm] -> D-Mannitol 1-phosphate [cytoplasm] + Pyruvate [cytoplasm]
   Genes: G_OFO57648__46__1 [OFO57648.1]

170. D-glucose transport via PEP:Pyr PTS (periplasm)
   Phosphoenolpyruvate [cytoplasm] + D-Glucose [periplasm] -> D-Glucose 6-phosphate [cytoplasm] + Pyruvate [cytoplasm]
   Genes: G_OFO57648__46__1 [OFO57648.1]

171. N-acetylmuramate transport via PEP:Pyr PTS (periplasm)
   Phosphoenolpyruvate [cytoplasm] + N-Acetylmuramate [periplasm] -> N-acetylmuramate 6-phosphate [cytoplasm] + Pyruvate [cytoplasm]
   Genes: G_OFO57648__46__1 [OFO57648.1]

172. D-mannose transport via PEP:Pyr PTS (periplasm)
   D-Mannose [periplasm] + Phosphoenolpyruvate [cytoplasm] -> D-Mannose 6-phosphate [cytoplasm] + Pyruvate [cytoplasm]
   Genes: G_OFO57648__46__1 [OFO57648.1]

173. Maltose transport via PEP:Pyr PTS (periplasm)
   Maltose [periplasm] + Phosphoenolpyruvate [cytoplasm] -> Maltose 6'-phosphate [cytoplasm] + Pyruvate [cytoplasm]
   Genes: G_OFO57648__46__1 [OFO57648.1]

174. Fructose transport via PEP:Pyr PTS (f6p generating) (periplasm)
   Phosphoenolpyruvate [cytoplasm] + D-Fructose [periplasm] -> D-Fructose 6-phosphate [cytoplasm] + Pyruvate [cytoplasm]
   Genes: G_OFO57648__46__1 [OFO57648.1]

175. D-glucosamine transport via PEP:Pyr PTS (periplasm)
   Phosphoenolpyruvate [cytoplasm] + D-Glucosamine [periplasm] -> D-Glucosamine 6-phosphate [cytoplasm] + Pyruvate [cytoplasm]
   Genes: G_OFO57648__46__1 [OFO57648.1]

176. 2-Deoxy-D-glucose transport via PEP:Pyr PTS (periplasm)
   Phosphoenolpyruvate [cytoplasm] + 2 Deoxy D glucose [periplasm] -> 2 Deoxy D glucose 6 phosphate [cytoplasm] + Pyruvate [cytoplasm]
   Genes: G_OFO57648__46__1 [OFO57648.1]

177. Arbutin transport via PEP:Pyr PTS (periplasm)
   Phosphoenolpyruvate [cytoplasm] + Arbutin [periplasm] -> Arbutin 6-phosphate [cytoplasm] + Pyruvate [cytoplasm]
   Genes: G_OFO57648__46__1 [OFO57648.1]

178. 1,4-alpha-D-glucan transport via ABC system (periplasm)
   1,4-alpha-D-glucan [periplasm] + ATP [cytoplasm] + H2O [cytoplasm] -> H+ [cytoplasm] + ADP [cytoplasm] + Phosphate [cytoplasm] + 1,4-alpha-D-glucan [cytoplasm]
   Genes: G_OFO68149__46__1 [OFO68149.1] and G_OFO68147__46__1 [OFO68147.1]

179. Sn-Glycerol 3-phosphate transport via ABC system (periplasm), EC 3.6.3.20
   ATP [cytoplasm] + H2O [cytoplasm] + Glycerol 3-phosphate [periplasm] -> H+ [cytoplasm] + Glycerol 3-phosphate [cytoplasm] + ADP [cytoplasm] + Phosphate [cytoplasm]
   Genes: G_OFO68146__46__1 [OFO68146.1] and G_OFO68149__46__1 [OFO68149.1] and G_OFO68148__46__1 [OFO68148.1] and G_OFO68147__46__1 [OFO68147.1]

180. Sn-glycerol-3-phosphoglycerol transport via ABC system (periplasm)
   ATP [cytoplasm] + H2O [cytoplasm] + Glycerophosphoglycerol [periplasm] -> Glycerophosphoglycerol [cytoplasm] + H+ [cytoplasm] + ADP [cytoplasm] + Phosphate [cytoplasm]
   Genes: G_OFO68146__46__1 [OFO68146.1] and G_OFO68149__46__1 [OFO68149.1] and G_OFO68148__46__1 [OFO68148.1] and G_OFO68147__46__1 [OFO68147.1]

181. Sn-glycerol-3-phosphoethanolamine transport via ABC system (periplasm)
   ATP [cytoplasm] + H2O [cytoplasm] + Sn-Glycero-3-phospho-1-inositol [periplasm] -> H+ [cytoplasm] + ADP [cytoplasm] + Phosphate [cytoplasm] + Sn-Glycero-3-phospho-1-inositol [cytoplasm]
   Genes: G_OFO68146__46__1 [OFO68146.1] and G_OFO68149__46__1 [OFO68149.1] and G_OFO68148__46__1 [OFO68148.1] and G_OFO68147__46__1 [OFO68147.1]

182. Sn-glycerol-3-phosphoserine transport via ABC system (periplasm)
   ATP [cytoplasm] + H2O [cytoplasm] + Glycerophosphoserine [periplasm] -> Glycerophosphoserine [cytoplasm] + H+ [cytoplasm] + ADP [cytoplasm] + Phosphate [cytoplasm]
   Genes: G_OFO68146__46__1 [OFO68146.1] and G_OFO68149__46__1 [OFO68149.1] and G_OFO68148__46__1 [OFO68148.1] and G_OFO68147__46__1 [OFO68147.1]

183. Sn-Glycerol 2-phosphate transport via ABC system (periplasm)
   ATP [cytoplasm] + Glycerol 2-phosphate [periplasm] + H2O [cytoplasm] -> H+ [cytoplasm] + ADP [cytoplasm] + Phosphate [cytoplasm] + Glycerol 2-phosphate [cytoplasm]
   Genes: G_OFO68146__46__1 [OFO68146.1] and G_OFO68149__46__1 [OFO68149.1] and G_OFO68148__46__1 [OFO68148.1] and G_OFO68147__46__1 [OFO68147.1]

184. Deoxyuridine transport in via proton symport (periplasm)
   H+ [periplasm] + Deoxyuridine [periplasm] -> Deoxyuridine [cytoplasm] + H+ [cytoplasm]
   Genes: G_OFO62991__46__1 [OFO62991.1]

185. Transport of poly-?-1,6-N-acetyl-D-glucosamine (poly-?-1,6-N-acetyl-D-glucosamine synthase)
   Poly-?-1,6-N-acetyl-D-glucosamine [cytoplasm] -> Poly-?-1,6-N-acetyl-D-glucosamine [periplasm]
   Genes: G_OFO64161__46__1 [OFO64161.1]

186. Sulfoacetate transport via ABC system (periplasm)
   ATP [cytoplasm] + Sulfoacetate [periplasm] + H2O [cytoplasm] -> H+ [cytoplasm] + Sulfoacetate [cytoplasm] + ADP [cytoplasm] + Phosphate [cytoplasm]
   Genes: (G_OFO72565__46__1 [OFO72565.1] and G_OFO72570__46__1 [OFO72570.1] and G_OFO72572__46__1 [OFO72572.1]) or G_OFO58801__46__1 [OFO58801.1] or G_OFO58800__46__1 [OFO58800.1]

187. Methanesulfonate transport via ABC system (periplasm)
   ATP [cytoplasm] + H2O [cytoplasm] + Methanesulfonate [periplasm] -> H+ [cytoplasm] + ADP [cytoplasm] + Phosphate [cytoplasm] + Methanesulfonate [cytoplasm]
   Genes: (G_OFO72565__46__1 [OFO72565.1] and G_OFO72570__46__1 [OFO72570.1] and G_OFO72572__46__1 [OFO72572.1]) or G_OFO58800__46__1 [OFO58800.1] or G_OFO58801__46__1 [OFO58801.1]

188. Shikimate transport in via proton symport (periplasm)
   H+ [periplasm] + Shikimate [periplasm] -> H+ [cytoplasm] + Shikimate [cytoplasm]
   Genes: G_OFO68631__46__1 [OFO68631.1]

189. Aerobactin transport via ABC system (periplasm)
   ATP [cytoplasm] + Aerobactin [periplasm] + H2O [cytoplasm] -> H+ [cytoplasm] + ADP [cytoplasm] + Phosphate [cytoplasm] + Aerobactin [cytoplasm]
   Genes: G_OFO66646__46__1 [OFO66646.1] or G_OFO59912__46__1 [OFO59912.1]

190. Coprogen transport via ABC system (periplasm)
   ATP [cytoplasm] + H2O [cytoplasm] + Coprogen [periplasm] -> H+ [cytoplasm] + ADP [cytoplasm] + Phosphate [cytoplasm] + Coprogen [cytoplasm]
   Genes: G_OFO66646__46__1 [OFO66646.1] and G_OFO59912__46__1 [OFO59912.1]

191. D-xylose transport via ABC system (periplasm)
   ATP [cytoplasm] + D-Xylose [periplasm] + H2O [cytoplasm] -> H+ [cytoplasm] + ADP [cytoplasm] + Phosphate [cytoplasm] + D-Xylose [cytoplasm]
   Genes: G_OFO71287__46__1 [OFO71287.1] and G_OFO71286__46__1 [OFO71286.1] and G_OFO71285__46__1 [OFO71285.1]

192. D-allose transport via ABC system (periplasm)
   D-Allose [periplasm] + ATP [cytoplasm] + H2O [cytoplasm] -> H+ [cytoplasm] + D-Allose [cytoplasm] + ADP [cytoplasm] + Phosphate [cytoplasm]
   Genes: G_OFO71286__46__1 [OFO71286.1]

193. Adenosylcobalamin transport via ABC system (periplasm)
   ATP [cytoplasm] + Adenosylcobalamin [periplasm] + H2O [cytoplasm] -> Adenosylcobalamin [cytoplasm] + H+ [cytoplasm] + ADP [cytoplasm] + Phosphate [cytoplasm]
   Genes: G_OFO66646__46__1 [OFO66646.1] and G_OFO66645__46__1 [OFO66645.1]

194. D-ribose transport via ABC system (periplasm), EC 3.6.3.17
   ATP [cytoplasm] + D-Ribose [periplasm] + H2O [cytoplasm] -> H+ [cytoplasm] + D-Ribose [cytoplasm] + ADP [cytoplasm] + Phosphate [cytoplasm]
   Genes: G_OFO71285__46__1 [OFO71285.1] and G_OFO71286__46__1 [OFO71286.1]

195. D-galactose transport via ABC system (periplasm), EC 3.6.3.17
   D-Galactose [periplasm] + ATP [cytoplasm] + H2O [cytoplasm] -> H+ [cytoplasm] + ADP [cytoplasm] + Phosphate [cytoplasm] + D-Galactose [cytoplasm]
   Genes: G_OFO71285__46__1 [OFO71285.1] and G_OFO71286__46__1 [OFO71286.1]

196. Arsenite efflux via ATP hydrolysis (periplasm), EC 3.6.3.16
   Arsenite [cytoplasm] + ATP [cytoplasm] + H2O [cytoplasm] -> H+ [cytoplasm] + ADP [cytoplasm] + Phosphate [cytoplasm] + Arsenite [periplasm]
   Genes: G_OFO60651__46__1 [OFO60651.1]

197. D-glucose transport via ABC system (periplasm), EC 3.6.3.17
   ATP [cytoplasm] + H2O [cytoplasm] + D-Glucose [periplasm] -> H+ [cytoplasm] + ADP [cytoplasm] + Phosphate [cytoplasm] + D-Glucose [cytoplasm]
   Genes: G_OFO71286__46__1 [OFO71286.1] and G_OFO71285__46__1 [OFO71285.1]

198. Orotate transport via proton symport (2 H) (periplasm)
   2 H+ [periplasm] + Orotate [periplasm] -> 2 H+ [cytoplasm] + Orotate [cytoplasm]
   Genes: G_OFO65611__46__1 [OFO65611.1]

199. Autoinducer-2 ABC transporter
   (2R,4S)-2-methyl-2,3,3,4-tetrahydroxytetrahydrofuran [periplasm] + ATP [cytoplasm] + H2O [cytoplasm] -> H+ [cytoplasm] + (2R,4S)-2-methyl-2,3,3,4-tetrahydroxytetrahydrofuran [cytoplasm] + ADP [cytoplasm] + Phosphate [cytoplasm]
   Genes: G_OFO71286__46__1 [OFO71286.1]

200. Cyanate transport via proton symport (periplasm)
   H+ [periplasm] + Cyanate [periplasm] -> H+ [cytoplasm] + Cyanate [cytoplasm]
   Genes: G_OFO65733__46__1 [OFO65733.1]

201. Ethanesulfonate transport via ABC system (periplasm)
   ATP [cytoplasm] + H2O [cytoplasm] + Ethanesulfonate [periplasm] -> H+ [cytoplasm] + ADP [cytoplasm] + Phosphate [cytoplasm] + Ethanesulfonate [cytoplasm]
   Genes: G_OFO72565__46__1 [OFO72565.1] and G_OFO72570__46__1 [OFO72570.1] and G_OFO72572__46__1 [OFO72572.1]

202. Cellobiose transport via PEPPyr PTS
   Phosphoenolpyruvate [cytoplasm] + Cellobiose [extracellular] -> 6-Phospho-beta-D-glucosyl-(1,4)-D-glucose [cytoplasm] + Pyruvate [cytoplasm]
   Genes: G_OFO57648__46__1 [OFO57648.1] and G_OFO65727__46__1 [OFO65727.1]

203. Chitobiose transport via PEP:Pyr PTS (periplasm)
   N,N'-diacetylchitobiose [periplasm] + Phosphoenolpyruvate [cytoplasm] -> Diacetylchitobiose-6-phosphate [cytoplasm] + Pyruvate [cytoplasm]
   Genes: G_OFO57648__46__1 [OFO57648.1] and G_OFO65727__46__1 [OFO65727.1]

204. Allantoin transport in via proton symport (periplasm)
   H+ [periplasm] + Allantoin [periplasm] <-> H+ [cytoplasm] + Allantoin [cytoplasm]
   Genes: G_OFO62554__46__1 [OFO62554.1]

205. Methylpshophonic acid abc transporter
   Methylphosphonic acid [periplasm] + ATP [cytoplasm] + H2O [cytoplasm] -> H+ [cytoplasm] + Methylphosphonic acid [cytoplasm] + ADP [cytoplasm] + Phosphate [cytoplasm]
   Genes: G_OFO57942__46__1 [OFO57942.1] and G_OFO57944__46__1 [OFO57944.1] and (G_OFO57943__46__1 [OFO57943.1] or G_OFO57943__46__1 [OFO57943.1])

206. 3-(3-hydroxyphenyl)propionate transport via proton symport, reversible (periplasm)
   H+ [periplasm] + 3-(3-hydroxy-phenyl)propionate [periplasm] <-> H+ [cytoplasm] + 3-(3-hydroxy-phenyl)propionate [cytoplasm]
   Genes: G_OFO58024__46__1 [OFO58024.1]

207. 3-hydroxycinnamic acid transport via proton symport, reversible (periplasm)
   H+ [periplasm] + 3-hydroxycinnamic acid [periplasm] <-> H+ [cytoplasm] + 3-hydroxycinnamic acid [cytoplasm]
   Genes: G_OFO58024__46__1 [OFO58024.1]

208. Guanosine transport out via proton antiport (periplasm)
   H+ [periplasm] + Guanosine [cytoplasm] -> H+ [cytoplasm] + Guanosine [periplasm]
   Genes: G_OFO68603__46__1 [OFO68603.1]

209. Deoxyinosine transport in via proton symport (periplasm)
   Deoxyinosine [periplasm] + H+ [periplasm] -> H+ [cytoplasm] + Deoxyinosine [cytoplasm]
   Genes: G_OFO62790__46__1 [OFO62790.1]

210. F- efflux transport
   Fluoride [cytoplasm] -> Fluoride [periplasm]
   Genes: G_OFO69566__46__1 [OFO69566.1]

211. Na+/Proline-L symporter (periplasm)
   Sodium [periplasm] + L-Proline [periplasm] -> L-Proline [cytoplasm] + Sodium [cytoplasm]
   Genes: G_OFO56797__46__1 [OFO56797.1]

212. L-cysteine export via ABC system (cytoplasm to periplasm), EC 3.6.3.21
   L-Cysteine [cytoplasm] + ATP [cytoplasm] + H2O [cytoplasm] -> H+ [cytoplasm] + ADP [cytoplasm] + Phosphate [cytoplasm] + L-Cysteine [periplasm]
   Genes: G_OFO68609__46__1 [OFO68609.1] and G_OFO72291__46__1 [OFO72291.1]

213. Indole transport via proton symport, irreversible (periplasm)
   H+ [cytoplasm] + Indole [cytoplasm] -> H+ [periplasm] + Indole [periplasm]
   Genes: G_OFO68803__46__1 [OFO68803.1] and G_OFO68777__46__1 [OFO68777.1] and G_OFO58583__46__1 [OFO58583.1]

214. D-alanyl-D-alanine (DalaDala) transport via ABC system (periplasm)
   D-Alanyl-D-alanine [periplasm] + ATP [cytoplasm] + H2O [cytoplasm] -> H+ [cytoplasm] + ADP [cytoplasm] + Phosphate [cytoplasm] + D-Alanyl-D-alanine [cytoplasm]

215. D-alanine transport in via proton symport (periplasm)
   H+ [periplasm] + D-Alanine [periplasm] -> H+ [cytoplasm] + D-Alanine [cytoplasm]

216. L-threonine transport via ABC system (periplasm)
   ATP [cytoplasm] + L-Threonine [periplasm] + H2O [cytoplasm] -> L-Threonine [cytoplasm] + H+ [cytoplasm] + ADP [cytoplasm] + Phosphate [cytoplasm]
   Genes: (G_OFO70024__46__1 [OFO70024.1] or G_OFO68229__46__1 [OFO68229.1] or G_OFO67931__46__1 [OFO67931.1] or G_OFO63250__46__1 [OFO63250.1] or G_OFO69076__46__1 [OFO69076.1] or G_OFO72156__46__1 [OFO72156.1]) and (G_OFO68140__46__1 [OFO68140.1] or G_OFO67884__46__1 [OFO67884.1] or G_OFO63251__46__1 [OFO63251.1] or G_OFO71273__46__1 [OFO71273.1] or G_OFO69077__46__1 [OFO69077.1] or G_OFO72157__46__1 [OFO72157.1]) and (G_OFO68141__46__1 [OFO68141.1] or G_OFO63252__46__1 [OFO63252.1] or G_OFO69078__46__1 [OFO69078.1]) and (G_OFO68142__46__1 [OFO68142.1] or G_OFO63253__46__1 [OFO63253.1] or G_OFO69079__46__1 [OFO69079.1]) and (G_OFO68143__46__1 [OFO68143.1] or G_OFO68154__46__1 [OFO68154.1])

217. L-threonine efflux transport via proton antiport (periplasm)
   L-Threonine [cytoplasm] + H+ [periplasm] -> H+ [cytoplasm] + L-Threonine [periplasm]
   Genes: G_OFO72215__46__1 [OFO72215.1]

218. L-threonine  via sodium symport (periplasm)
   Sodium [periplasm] + L-Threonine [periplasm] -> L-Threonine [cytoplasm] + Sodium [cytoplasm]
   Genes: G_OFO58994__46__1 [OFO58994.1]

219. L-threonine reversible transport via proton symport (periplasm)
   H+ [periplasm] + L-Threonine [periplasm] -> L-Threonine [cytoplasm] + H+ [cytoplasm]
   Genes: G_OFO68707__46__1 [OFO68707.1] or G_OFO67519__46__1 [OFO67519.1]

220. L-arginine transport via ABC system (periplasm), EC 3.6.3.21
   ATP [cytoplasm] + H2O [cytoplasm] + L-Arginine [periplasm] -> H+ [cytoplasm] + L-Arginine [cytoplasm] + ADP [cytoplasm] + Phosphate [cytoplasm]
   Genes: (G_OFO67479__46__1 [OFO67479.1] and G_OFO66686__46__1 [OFO66686.1] and G_OFO66662__46__1 [OFO66662.1]) or (G_OFO63236__46__1 [OFO63236.1] and G_OFO66686__46__1 [OFO66686.1] and G_OFO59914__46__1 [OFO59914.1] and G_OFO67479__46__1 [OFO67479.1] and G_OFO59913__46__1 [OFO59913.1])

221. L-arginine transport out via proton antiport (cytoplasm to periplasm)
   L-Arginine [cytoplasm] + H+ [periplasm] -> H+ [cytoplasm] + L-Arginine [periplasm]
   Genes: G_OFO58118__46__1 [OFO58118.1] or G_OFO67211__46__1 [OFO67211.1]

222. Arginine/agmatine antiport (periplasm)
   Agmatine [cytoplasm] + L-Arginine [periplasm] <-> L-Arginine [cytoplasm] + Agmatine [periplasm]
   Genes: G_OFO63380__46__1 [OFO63380.1]

223. Choline transport via ABC system (periplasm)
   ATP [cytoplasm] + Choline [periplasm] + H2O [cytoplasm] -> H+ [cytoplasm] + Choline [cytoplasm] + ADP [cytoplasm] + Phosphate [cytoplasm]
   Genes: G_OFO71278__46__1 [OFO71278.1] and G_OFO71279__46__1 [OFO71279.1] and G_OFO71280__46__1 [OFO71280.1]

224. Choline transport via proton antiport (periplasm)
   H+ [periplasm] + Choline [cytoplasm] -> H+ [cytoplasm] + Choline [periplasm]
   Genes: G_OFO64023__46__1 [OFO64023.1]

225. Choline transport via proton symport (periplasm)
   H+ [periplasm] + Choline [periplasm] -> H+ [cytoplasm] + Choline [cytoplasm]
   Genes: G_OFO70352__46__1 [OFO70352.1]

226. Formate transport via diffusion (cytoplasm to periplasm)
   Formate [cytoplasm] -> Formate [periplasm]

227. Formate transport via proton symport (uptake only, periplasm)
   H+ [periplasm] + Formate [periplasm] -> H+ [cytoplasm] + Formate [cytoplasm]
   Genes: G_OFO68987__46__1 [OFO68987.1]

228. L-leucine transport via ABC system (periplasm)
   ATP [cytoplasm] + H2O [cytoplasm] + L-Leucine [periplasm] -> H+ [cytoplasm] + ADP [cytoplasm] + Phosphate [cytoplasm] + L-Leucine [cytoplasm]
   Genes: (G_OFO70024__46__1 [OFO70024.1] or G_OFO68229__46__1 [OFO68229.1] or G_OFO67931__46__1 [OFO67931.1] or G_OFO63250__46__1 [OFO63250.1] or G_OFO69076__46__1 [OFO69076.1] or G_OFO72156__46__1 [OFO72156.1]) and (G_OFO68140__46__1 [OFO68140.1] or G_OFO67884__46__1 [OFO67884.1] or G_OFO63251__46__1 [OFO63251.1] or G_OFO71273__46__1 [OFO71273.1] or G_OFO69077__46__1 [OFO69077.1] or G_OFO72157__46__1 [OFO72157.1]) and (G_OFO68141__46__1 [OFO68141.1] or G_OFO63252__46__1 [OFO63252.1] or G_OFO69078__46__1 [OFO69078.1]) and (G_OFO68142__46__1 [OFO68142.1] or G_OFO63253__46__1 [OFO63253.1] or G_OFO69079__46__1 [OFO69079.1]) and (G_OFO68143__46__1 [OFO68143.1] or G_OFO68154__46__1 [OFO68154.1])

229. L-leucine transport out via proton antiport (periplasm)
   H+ [periplasm] + L-Leucine [cytoplasm] -> H+ [cytoplasm] + L-Leucine [periplasm]
   Genes: G_OFO60636__46__1 [OFO60636.1]

230. L-methionine transport via ABC system (periplasm)
   ATP [cytoplasm] + L-Methionine [periplasm] + H2O [cytoplasm] -> H+ [cytoplasm] + ADP [cytoplasm] + L-Methionine [cytoplasm] + Phosphate [cytoplasm]
   Genes: ((G_OFO72574__46__1 [OFO72574.1] or G_OFO72566__46__1 [OFO72566.1] or G_OFO66070__46__1 [OFO66070.1] or G_OFO73110__46__1 [OFO73110.1] or G_OFO62645__46__1 [OFO62645.1] or G_OFO72137__46__1 [OFO72137.1] or G_OFO72268__46__1 [OFO72268.1]) and (G_OFO72568__46__1 [OFO72568.1] or G_OFO66072__46__1 [OFO66072.1] or G_OFO66072__46__1 [OFO66072.1])) or G_OFO72567__46__1 [OFO72567.1] or G_OFO66071__46__1 [OFO66071.1] or G_OFO62643__46__1 [OFO62643.1]

231. L-methionine tranport out via proton antiport (periplasm)
   H+ [periplasm] + L-Methionine [cytoplasm] -> H+ [cytoplasm] + L-Methionine [periplasm]
   Genes: G_OFO60636__46__1 [OFO60636.1]

232. L-serine via sodium symport (periplasm)
   Sodium [periplasm] + L-Serine [periplasm] -> L-Serine [cytoplasm] + Sodium [cytoplasm]

233. L-serine export via facilitated transport
   L-Serine [cytoplasm] -> L-Serine [periplasm]
   Genes: G_OFO68864__46__1 [OFO68864.1]

234. L-serine reversible transport via proton symport (periplasm)
   H+ [periplasm] + L-Serine [periplasm] -> H+ [cytoplasm] + L-Serine [cytoplasm]

235. Glycine betaine transport via ABC system (periplasm)
   ATP [cytoplasm] + H2O [cytoplasm] + Glycine betaine [periplasm] -> H+ [cytoplasm] + Glycine betaine [cytoplasm] + ADP [cytoplasm] + Phosphate [cytoplasm]
   Genes: G_OFO71279__46__1 [OFO71279.1]

236. Glycine betaine transport via proton antiport (periplasm)
   Glycine betaine [cytoplasm] + H+ [periplasm] -> H+ [cytoplasm] + Glycine betaine [periplasm]
   Genes: G_OFO71279__46__1 [OFO71279.1]

237. Glycine betaine transport via proton symport (periplasm)
   H+ [periplasm] + Glycine betaine [periplasm] -> H+ [cytoplasm] + Glycine betaine [cytoplasm]
   Genes: G_OFO70352__46__1 [OFO70352.1]

238. L-lysine transport via ABC system (periplasm), EC 3.6.3.21
   ATP [cytoplasm] + H2O [cytoplasm] + L-Lysine [periplasm] -> H+ [cytoplasm] + ADP [cytoplasm] + Phosphate [cytoplasm] + L-Lysine [cytoplasm]
   Genes: G_OFO63236__46__1 [OFO63236.1] and G_OFO66686__46__1 [OFO66686.1] and G_OFO66662__46__1 [OFO66662.1]

239. L-lysine transport out via proton antiport (cytoplasm to periplasm)
   H+ [periplasm] + L-Lysine [cytoplasm] -> H+ [cytoplasm] + L-Lysine [periplasm]
   Genes: G_OFO58118__46__1 [OFO58118.1] or G_OFO67211__46__1 [OFO67211.1] or G_OFO72500__46__1 [OFO72500.1] or G_OFO72436__46__1 [OFO72436.1] or G_OFO72423__46__1 [OFO72423.1] or G_OFO57066__46__1 [OFO57066.1] or G_OFO64548__46__1 [OFO64548.1] or G_OFO62682__46__1 [OFO62682.1] or G_OFO60636__46__1 [OFO60636.1] or G_OFO72217__46__1 [OFO72217.1] or G_OFO72318__46__1 [OFO72318.1] or G_OFO72318__46__1 [OFO72318.1]

240. L-lysine transport in via proton symport (periplasm)
   H+ [periplasm] + L-Lysine [periplasm] -> H+ [cytoplasm] + L-Lysine [cytoplasm]
   Genes: G_OFO67910__46__1 [OFO67910.1] or G_OFO59431__46__1 [OFO59431.1]

241. Uracil transport in via proton symport (periplasm)
   H+ [periplasm] + Uracil [periplasm] -> H+ [cytoplasm] + Uracil [cytoplasm]
   Genes: G_OFO58039__46__1 [OFO58039.1] or G_OFO58039__46__1 [OFO58039.1]

242. Uracil export via facillitated diffusion (periplasm)
   Uracil [cytoplasm] -> Uracil [periplasm]

243. Glutathione export via ABC system (cytoplasm to periplasm)
   Reduced glutathione [cytoplasm] + ATP [cytoplasm] + H2O [cytoplasm] -> H+ [cytoplasm] + ADP [cytoplasm] + Phosphate [cytoplasm] + Reduced glutathione [periplasm]
   Genes: G_OFO72292__46__1 [OFO72292.1] and (G_OFO72291__46__1 [OFO72291.1] or G_OFO72291__46__1 [OFO72291.1])

244. Reduced glutathione via ABC system (periplasm)
   ATP [cytoplasm] + H2O [cytoplasm] + Reduced glutathione [periplasm] -> H+ [cytoplasm] + Reduced glutathione [cytoplasm] + ADP [cytoplasm] + Phosphate [cytoplasm]
   Genes: G_OFO70697__46__1 [OFO70697.1] and G_OFO70698__46__1 [OFO70698.1] and (G_OFO68785__46__1 [OFO68785.1] or G_OFO68785__46__1 [OFO68785.1]) and G_OFO70699__46__1 [OFO70699.1]

245. Glycine transport in via proton symport (periplasm)
   H+ [periplasm] + Glycine [periplasm] -> H+ [cytoplasm] + Glycine [cytoplasm]
   Genes: G_OFO70352__46__1 [OFO70352.1]

246. Glycine transport via facillitated diffusion
   Glycine [cytoplasm] <-> Glycine [periplasm]
   Genes: G_OFO61505__46__1 [OFO61505.1]

247. Spermidine transport out via proton antiport (periplasm)
   H+ [periplasm] + Spermidine [cytoplasm] -> H+ [cytoplasm] + Spermidine [periplasm]
   Genes: G_OFO64023__46__1 [OFO64023.1]

248. Spermidine transport via ABC system (periplasm), EC 3.6.3.31
   ATP [cytoplasm] + Spermidine [periplasm] + H2O [cytoplasm] -> H+ [cytoplasm] + ADP [cytoplasm] + Phosphate [cytoplasm] + Spermidine [cytoplasm]
   Genes: (G_OFO70250__46__1 [OFO70250.1] and G_OFO71006__46__1 [OFO71006.1] and G_OFO58094__46__1 [OFO58094.1] and G_OFO71007__46__1 [OFO71007.1]) or G_OFO58095__46__1 [OFO58095.1]

249. Inosine transport in via proton symport (periplasm)
   H+ [periplasm] + Inosine [periplasm] -> H+ [cytoplasm] + Inosine [cytoplasm]
   Genes: G_OFO72946__46__1 [OFO72946.1] and G_OFO72943__46__1 [OFO72943.1]

250. Inosine transport out via proton antiport (perisplasm)
   H+ [periplasm] + Inosine [cytoplasm] -> H+ [cytoplasm] + Inosine [periplasm]
   Genes: G_OFO68603__46__1 [OFO68603.1]

Subsystem: Transport, Inner Membrane